One subsystem of SRR9220606.asm1 (Gibbons-Lab/2021_microbiome_course_data), a genome-scale metabolic model of an organism or community that the file does not name: 3 reactions and 3 genes.
The model file names no subsystems; reactions are grouped by the subsystem or pathway that their identifiers have in BiGG, VMH, KEGG or MetaCyc, so a group may be only a fragment of its pathway.

reaction | equation | compartment | EC | gene rule | PMID
Myo-inositol 1-phosphatase | H2O + 1D-myo-Inositol 1-phosphate => Myo-Inositol + Phosphate | cytosol | - | k141_575_66 | -
UDP-N-acetylglucosamine diphosphorylase | N-Acetyl-D-glucosamine 1-phosphate + UTP + H+ => Diphosphate + UDP-N-acetyl-D-glucosamine | cytosol | - | k141_832_249 | -
UDP-N-acetylglucosamine 1-carboxyvinyltransferase | Phosphoenolpyruvate + UDP-N-acetyl-D-glucosamine => Phosphate + UDP-N-acetyl-3-O-(1-carboxyvinyl)-D-glucosamine | cytosol | - | k141_602_88 | -

Subsystem: Cell Wall/Membrane/Envelope Metabolism